One subsystem of KBase model GCF_000143145.1, a genome-scale metabolic model of Hyphomicrobium denitrificans ATCC 51888: 6 reactions and 10 genes.
The model file names no subsystems; reactions are grouped by the subsystem or pathway that their identifiers have in BiGG, VMH, KEGG or MetaCyc, so a group may be only a fragment of its pathway.

- H2O + D-fructose-1,6-bisphosphate <=> Phosphate + D-fructose-6-phosphate in the cytosol. D-Fructose-1,6-bisphosphate 1-phosphohydrolase (EC 3.1.3.11), encoded by HDEN_RS07520 or HDEN_RS15475.
- D-fructose-1,6-bisphosphate <=> Glycerone-phosphate + Glyceraldehyde3-phosphate in the cytosol. D-fructose-1,6-bisphosphate D-glyceraldehyde-3-phosphate-lyase (glycerone-phosphate-forming) (EC 4.1.2.13), encoded by HDEN_RS12075.
- H+ + CoM-S-S-CoB + Dihydromethanophenazine => CoM + HTP + Methanophenazine in the cytosol. Coenzyme B:coenzyme M:methanophenazine oxidoreductase (EC 1.8.98.1), encoded by (HDEN_RS03375 and HDEN_RS03355) or HDEN_RS03350 or HDEN_RS03360.
- H+ + Coenzyme F420 + 5,10-Methylenetetrahydromethanopterin <=> Reduced coenzyme F420 + 5,10-Methenyltetrahydromethanopterin in the cytosol. 5,10-Methylenetetrahydromethanopterin:coenzyme-F420 oxidoreductase (EC 1.12.98.2, 1.5.98.1, 1.5.99.9), encoded by HDEN_RS07305.
- H2O + 5,10-Methenyltetrahydromethanopterin <=> H+ + 5-Formyl-H4MPT in the cytosol. 5,10-Methenyltetrahydromethanopterin 10-hydrolase (decyclizing) (EC 3.5.4.27), encoded by HDEN_RS07295.
- Methanofuran + 5-Formyl-H4MPT => H+ + Formylmethanofuran + H4MPT in the cytosol. Formylmethanofuran:5,6,7,8-tetrahydromethanopterin 5-formyltransferase (EC 2.3.1.101), encoded by HDEN_RS07895.

Subsystem: Methane metabolism